PC (cumbof/muODE): mycobactin biosynthesis
Organism: an organism or community that the file does not name
5 reactions and 3 genes.

reaction | equation | compartment | EC | gene rule | PMID
Malonyl-CoA:[acyl-carrier-protein] S-malonyltransferase | Malonyl-CoA + ACP => CoA + Malonyl-acyl-carrierprotein- | cytosol | 2.3.1.85, 2.3.1.86 | CP102288_1_1384 or CP102288_1_2608 or CP102288_1_2674 | -
myristate-[acyl-carrier-protein] ligase | ATP + ACP + Myristic acid => H+ + AMP + PPi + Myristoyl-ACP | cytosol | 6.2.1.20 | CP102288_1_2608 | -
laurate-[acyl-carrier-protein] ligase | ATP + ACP + ddca => H+ + AMP + PPi + Dodecanoyl-ACP | cytosol | 6.2.1.20 | CP102288_1_2608 | -
acyl-[acyl-carrier-protein] synthetase  (n-C10:0) | ATP + ACP + Decanoate => H+ + AMP + PPi + Decanoyl-ACP | cytosol | 6.2.1.20 | CP102288_1_2608 | -
acyl-[acyl-carrier-protein] synthetase  (n-C8:0) | ATP + ACP + octanoate => H+ + AMP + PPi + Octanoyl-ACP | cytosol | 6.2.1.20 | CP102288_1_2608 | -

Genes: CP102288_1_1384, CP102288_1_2608, CP102288_1_2674